# Polyketide sugar unit biosynthesis - Amycolatopsis sp. EV170708-02-1
KEGG pathway amye00523
Organism: Amycolatopsis sp. EV170708-02-1 (Prokaryotes > Bacteria > Actinomycetota > Amycolatopsis)
Genes are placed on KEGG's reference pathway by orthology. The organism may not use every step.
Class: Metabolism > Metabolism of terpenoids and polyketides

dTDP-L-Rha biosynthesis, Glc-1P => dTDP-L-Rha (module M00793, complete in this genome)
1) D-Glucose 1-phosphate => dTDP-glucose. dTTP + D-Glucose 1-phosphate <=> Diphosphate + dTDP-glucose (R02328, EC 2.7.7.24). Catalysed by glucose-1-phosphate thymidylyltransferase: rfbA (MJQ72_38670).
2) dTDP-glucose => dTDP-4-oxo-6-deoxy-D-glucose. dTDP-glucose <=> dTDP-4-oxo-6-deoxy-D-glucose + H2O (R06513, EC 4.2.1.46). Catalysed by dTDP-glucose 4,6-dehydratase: rfbB (MJQ72_36510).
3) dTDP-4-oxo-6-deoxy-D-glucose <=> dTDP-4-dehydro-beta-L-rhamnose (R06514, EC 5.1.3.13). Catalysed by dTDP-4-dehydrorhamnose 3,5-epimerase: MJQ72_38755.
4) dTDP-4-dehydro-beta-L-rhamnose => dTDP-L-rhamnose. dTDP-L-rhamnose + NADP+ <=> dTDP-4-dehydro-beta-L-rhamnose + NADPH + H+ (R02777, EC 1.1.1.133). Catalysed by dTDP-4-dehydrorhamnose reductase: rfbD (MJQ72_36505).

dTDP-L-megosamine biosynthesis (module M00800, partly present)
1) dTDP-4-oxo-6-deoxy-D-glucose => dTDP-3,4-dioxo-2,6-dideoxy-D-glucose. dTDP-4-oxo-6-deoxy-D-glucose <=> dTDP-3,4-dioxo-2,6-dideoxy-D-glucose + H2O (R05518, EC 4.2.1.159). Catalysed by dTDP-4-dehydro-6-deoxy-alpha-D-glucopyranose 2,3-dehydratase: MJQ72_33890.
2) dTDP-3,4-dioxo-2,6-dideoxy-D-glucose => dTDP-3-amino-2,3,6-trideoxy-4-keto-D-glucose. dTDP-3,4-dioxo-2,6-dideoxy-D-glucose + L-Glutamate <=> dTDP-3-amino-2,3,6-trideoxy-4-keto-D-glucose + 2-Oxoglutarate (R06631, EC 2.6.1.-). Catalysed by dTDP-3-amino-2,3,6-trideoxy-4-keto-D-glucose/dTDP-3-amino-3,4,6-trideoxy-alpha-D-glucose/dTDP-2,6-dideoxy-D-kanosamine transaminase: MJQ72_33880.
3) dTDP-3-amino-2,3,6-trideoxy-4-keto-D-glucose => dTDP-3-N,N-dimethylamino-2,3,6-trideoxy-4-keto-D-glucose. Reaction R11045. No gene is listed for this step.
4) dTDP-3-N,N-dimethylamino-2,3,6-trideoxy-4-keto-D-glucose <=> dTDP-3-N,N-dimethylamino-4-oxo-2,3,6-trideoxy-L-allose (R11046, EC 5.1.3.-). Catalysed by 5-epimerase: MJQ72_15765, MJQ72_33875.
5) dTDP-3-N,N-dimethylamino-4-oxo-2,3,6-trideoxy-L-allose => dTDP-L-megosamine. Reaction R11047. No gene is listed for this step.

Further reactions
* dTDP-3-methyl-4-oxo-2,6-dideoxy-D-glucose <=> dTDP-3-methyl-4-oxo-2,6-dideoxy-L-allose (R08934, EC 5.1.3.-). Catalysed by 5-epimerase: MJQ72_15765, MJQ72_33875.
* dTDP-4-oxo-2,6-dideoxy-D-allose <=> dTDP-4-oxo-2,6-dideoxy-L-mannose (R06433, EC 5.1.3.-). Catalysed by 5-epimerase: MJQ72_15765, MJQ72_33875.
* dTDP-3-oxo-4,6-dideoxy-D-glucose => dTDP-3-amino-3,4,6-trideoxy-D-glucose. dTDP-3-oxo-4,6-dideoxy-D-glucose + L-Glutamate <=> dTDP-3-amino-3,4,6-trideoxy-D-glucose + 2-Oxoglutarate (R06426, EC 2.6.1.106). Catalysed by dTDP-3-amino-2,3,6-trideoxy-4-keto-D-glucose/dTDP-3-amino-3,4,6-trideoxy-alpha-D-glucose/dTDP-2,6-dideoxy-D-kanosamine transaminase: MJQ72_33880.
* dTDP-3-oxo-2,6-dideoxy-D-glucose <=> dTDP-2,6-dideoxy-D-kanosamine (R08928). Catalysed by dTDP-3-amino-2,3,6-trideoxy-4-keto-D-glucose/dTDP-3-amino-3,4,6-trideoxy-alpha-D-glucose/dTDP-2,6-dideoxy-D-kanosamine transaminase: MJQ72_33880.
* dTDP-6-deoxy-beta-L-talose <=> dTDP-L-rhamnose (R10279, EC 5.1.3.25). Catalysed by dTDP-L-rhamnose 4-epimerase: MJQ72_14215.

Modules complete in this genome
* dTDP-L-Rha biosynthesis, Glc-1P => dTDP-L-Rha (M00793)
